# Cardiolipin Biosynthesis CL(a-13:0/a-15:0/i-12:0/i-12:0)[rac] (SMP0360136)

Organism: Homo sapiens
Category: Metabolite Pathway / Metabolic

## Description
Cardiolipin (CL) is an important component of the inner mitochondrial membrane where it constitutes about 20% of the total lipid composition. It is essential for the optimal function of numerous enzymes that are involved in mitochondrial energy metabolism (Wikipedia). Cardiolipin biosynthesis occurs mainly in the mitochondria, but there also exists an alternative synthesis route for CDP-diacylglycerol that takes place in the endoplasmic reticulum. This second route may supplement this pathway. All membrane-localized enzymes are coloured dark green in the image. First, dihydroxyacetone phosphate (or glycerone phosphate) from glycolysis is used by the cytosolic enzyme glycerol-3-phosphate dehydrogenase [NAD(+)] to synthesize sn-glycerol 3-phosphate. Second, the mitochondrial outer membrane enzyme glycerol-3-phosphate acyltransferase esterifies an acyl-group to the sn-1 position of sn-glycerol 3-phosphate to form 1-acyl-sn-glycerol 3-phosphate (lysophosphatidic acid or LPA). Third, the enzyme 1-acyl-sn-glycerol-3-phosphate acyltransferase converts LPA into phosphatidic acid (PA or 1,2-diacyl-sn-glycerol 3-phosphate) by esterifying an acyl-group to the sn-2 position of the glycerol backbone. PA is then transferred to the inner mitochondrial membrane to continue cardiolipin synthesis. Fourth, magnesium-dependent phosphatidate cytidylyltransferase catalyzes the conversion of PA into CDP-diacylglycerol. Fifth, CDP-diacylglycerol--glycerol-3-phosphate 3-phosphatidyltransferase synthesizes phosphatidylglycerophosphate (PGP). Sixth, phosphatidylglycerophosphatase and protein-tyrosine phosphatase dephosphorylates PGP to form phosphatidylglycerol (PG). Last, cardiolipin synthase catalyzes the synthesis of cardiolipin by transferring a phosphatidyl group from a second CDP-diacylglycerol to PG. It requires a divalent metal cation cofactor.

## Reactions among these elements
1. Dihydroxyacetone phosphate + NADH => Glycerol 3-phosphate + NAD; catalyst: Glycerol-3-phosphate dehydrogenase [NAD(+)], cytoplasmic (GPD1)
2. Anteisotridecanoyl-CoA + Glycerol 3-phosphate => Coenzyme A + LysoPA(a-13:0/0:0); catalyst: Glycerol-3-phosphate acyltransferase (GPAM)
3. LysoPA(a-13:0/0:0) + Anteisopentadecanoyl-CoA => PA(a-13:0/a-15:0) + Coenzyme A; catalyst: 1-Acyl-sn-glycerol-3-phosphate acyltransferase epsilon (AGPAT5)
4. Cytidine triphosphate + PA(a-13:0/a-15:0) => Pyrophosphate + CDP-DG(a-13:0/a-15:0); catalyst: Phosphatidate cytidylyltransferase 2 (CDS2)
5. CDP-DG(a-13:0/a-15:0) + Glycerol 3-phosphate => PGP(a-13:0/a-15:0) + Cytidine monophosphate; catalyst: CDP-diacylglycerol--glycerol-3-phosphate 3-phosphatidyltransferase, mitochondrial (PGS1)

## Proteins
Glycerol-3-phosphate dehydrogenase [NAD(+)], cytoplasmic (GPD1, P21695); 1-Acyl-sn-glycerol-3-phosphate acyltransferase epsilon (AGPAT5, Q9NUQ2); Phosphatidate cytidylyltransferase 2 (CDS2, O95674); CDP-diacylglycerol--glycerol-3-phosphate 3-phosphatidyltransferase, mitochondrial (PGS1, Q32NB8); Phosphatidylglycerophosphatase and protein-tyrosine phosphatase 1 (PTPMT1, Q8WUK0); Cardiolipin synthase (CRLS1, Q9UJA2); Glycerol-3-phosphate acyltransferase

## Genes in the diagram
GPAM

## Metabolites
Anteisopentadecanoyl-CoA; Anteisotridecanoyl-CoA; CDP-DG(a-13:0/a-15:0); CDP-DG(i-12:0/i-12:0); Coenzyme A; Cytidine monophosphate; Cytidine triphosphate; Dihydroxyacetone phosphate; Glycerol 3-phosphate; Hydrogen Ion; LysoPA(a-13:0/0:0); NAD; NADH; PA(a-13:0/a-15:0); PG(16:0/16:0); PGP(a-13:0/a-15:0); Phosphate; Pyrophosphate; Water

## References
PMID 16678169, PMID 21173190, PMID 22409430, PMID 18238778, PMID 16460752, PMID 24549054, PMID 7772607, PMID 14702039, PMID 17974005